# Sulfur cycle - Polaromonas sp. SP1
KEGG pathway pos01320
Organism: Polaromonas sp. SP1 (Prokaryotes > Bacteria > Betaproteobacteria > Polaromonas)
The steps and any description are KEGG's general ones. This genome's genes are matched to them by orthology.
Class: Pathway map

Sulfur is one of the six most common chemical elements CHNOPS that constitute living organisms. This map shows a biogeochemical cycle of sulfur compounds and how different microorganisms are responsible for chemical transformations under different environments including atmospheric, hydrospheric and lithospheric environments. Details of chemical reactions and responsible enzymes are shown in map00920 for Sulfur metabolism. Here chemical transformations are represented by KEGG modules, including sulfur reduction from elemental sulfur to hydrogen sulfide by sulfur-reducing bacteria and archaea, sulfide oxidation from hydrogen sulfide to elemental sulfur by sulfur-oxidizing phototrophs, sulfur oxidataion from thiosulfate to sulfate by sulfur-oxidizing chemotrophs, dissimilatory sulfate reduction by sulfate-reducing bacteria and archaea, and assimilatory sulfate reduction by both prokaryotes and eukaryotes excluding animals.

## Reactions
* Sulfate => Adenylyl sulfate. ATP + Sulfate <=> Diphosphate + Adenylyl sulfate (R00529, EC 2.7.7.4). Catalysed by sulfate adenylyltransferase subunit 1: DT070_15860; sulfate adenylyltransferase subunit 2: DT070_15865.
* 3'-Phosphoadenylyl sulfate => Sulfite. Thioredoxin + 3'-Phosphoadenylyl sulfate <=> Thioredoxin disulfide + Sulfite + Adenosine 3',5'-bisphosphate (R02021, EC 1.8.4.8). Catalysed by phosphoadenosine phosphosulfate reductase: DT070_15870.
* Sulfite => Hydrogen sulfide. Hydrogen sulfide + 3 NADP+ + 3 H2O <=> Sulfite + 3 NADPH + 3 H+ (R00858, EC 1.8.1.2). Catalysed by sulfite reductase (NADPH) hemoprotein beta-component: DT070_15880.
* Thiosulfate => Sulfate. Thiosulfate + 5 H2O + 8 Ferricytochrome c <=> 2 Sulfate + 8 Ferrocytochrome c + 10 H+ (R10151). Catalysed by L-cysteine S-thiosulfotransferase: soxA (DT070_18150), soxA (DT070_18435); L-cysteine S-thiosulfotransferase: soxX (DT070_18145), soxX (DT070_18420); S-sulfosulfanyl-L-cysteine sulfohydrolase: soxB (DT070_18140); sulfane dehydrogenase subunit SoxC: soxC (DT070_18170); sulfur-oxidizing protein SoxY: soxY (DT070_18160), DT070_18425; sulfur-oxidizing protein SoxZ: soxZ (DT070_18155), soxZ (DT070_18430); S-disulfanyl-L-cysteine oxidoreductase SoxD: DT070_18165.
* Hydrogen sulfide => Sulfur. Hydrogen sulfide + 2 Ferricytochrome c <=> Sulfur + 2 Ferrocytochrome c + 2 H+ (R09499, EC 1.8.2.3). Catalysed by sulfide dehydrogenase [flavocytochrome c] flavoprotein chain: DT070_08635; cytochrome subunit of sulfide dehydrogenase: DT070_08630.
* Hydrogen sulfide => L-Cysteine. O-Acetyl-L-serine + Hydrogen sulfide <=> L-Cysteine + Acetate (R00897, EC 2.5.1.47). Catalysed by cysteine synthase: DT070_13960.

## Modules complete in this genome
* Cysteine biosynthesis, serine => cysteine (M00021)
* Sulfur oxidation, SOX system, thiosulfate => sulfate (M00595)
* Sulfide oxidation, sulfide => sulfur (M00985)
